Cardiolipin Biosynthesis CL(18:0/18:4(6Z,9Z,12Z,15Z)/18:4(6Z,9Z,12Z,15Z)/16:1(9Z)) (SMP0290256)

Organism: Mus musculus
Category: Metabolite Pathway / Metabolic

Description
Cardiolipin (CL) is an important component of the inner mitochondrial membrane where it constitutes about 20% of the total lipid composition. It is essential for the optimal function of numerous enzymes that are involved in mitochondrial energy metabolism (Wikipedia). Cardiolipin biosynthesis occurs mainly in the mitochondria, but there also exists an alternative synthesis route for CDP-diacylglycerol that takes place in the endoplasmic reticulum. This second route may supplement this pathway. All membrane-localized enzymes are coloured dark green in the image. First, dihydroxyacetone phosphate (or glycerone phosphate) from glycolysis is used by the cytosolic enzyme glycerol-3-phosphate dehydrogenase [NAD(+)] to synthesize sn-glycerol 3-phosphate. Second, the mitochondrial outer membrane enzyme glycerol-3-phosphate acyltransferase esterifies an acyl-group to the sn-1 position of sn-glycerol 3-phosphate to form 1-acyl-sn-glycerol 3-phosphate (lysophosphatidic acid or LPA). Third, the enzyme 1-acyl-sn-glycerol-3-phosphate acyltransferase converts LPA into phosphatidic acid (PA or 1,2-diacyl-sn-glycerol 3-phosphate) by esterifying an acyl-group to the sn-2 position of the glycerol backbone. PA is then transferred to the inner mitochondrial membrane to continue cardiolipin synthesis. Fourth, magnesium-dependent phosphatidate cytidylyltransferase catalyzes the conversion of PA into CDP-diacylglycerol. Fifth, CDP-diacylglycerol--glycerol-3-phosphate 3-phosphatidyltransferase synthesizes phosphatidylglycerophosphate (PGP). Sixth, phosphatidylglycerophosphatase and protein-tyrosine phosphatase dephosphorylates PGP to form phosphatidylglycerol (PG). Last, cardiolipin synthase catalyzes the synthesis of cardiolipin by transferring a phosphatidyl group from a second CDP-diacylglycerol to PG. It requires a divalent metal cation cofactor.

Reactions among these elements
1. Dihydroxyacetone phosphate + NADH => Glycerol 3-phosphate + NAD; catalyst: Glycerol-3-phosphate dehydrogenase [NAD(+)], cytoplasmic (Gpd1)
2. LysoPA(18:0/0:0) + Stearidonoyl-CoA => Coenzyme A + PA(18:0/18:4(6Z,9Z,12Z,15Z)); catalyst: 1-Acyl-sn-glycerol-3-phosphate acyltransferase epsilon

Proteins
Glycerol-3-phosphate dehydrogenase [NAD(+)], cytoplasmic (Gpd1, P13707); Glycerol-3-phosphate dehydrogenase [NAD(+)], cytoplasmic (Gpd1, Q5DTS5); 1-Acyl-sn-glycerol-3-phosphate acyltransferase epsilon (Agpat5, Q9D1E8); 1-acyl-sn-glycerol-3-phosphate acyltransferase epsilon (Agpat5, Q8CGN6); Phosphatidate cytidylyltransferase 2 (Cds2, Q99L43); Phosphatidate cytidylyltransferase 2 (Cds2, Q6NSU1); CDP-diacylglycerol--glycerol-3-phosphate 3-phosphatidyltransferase, mitochondrial (Pgs1, Q8BHF7); CDP-diacylglycerol--glycerol-3-phosphate 3-phosphatidyltransferase, mitochondrial (Pgs1, Q8R4R7); Phosphatidylglycerophosphatase and protein-tyrosine phosphatase 1 (Ptpmt1, Q66GT5); Phosphatidylglycerophosphatase and protein-tyrosine phosphatase 1 (Ptpmt1, Q9D622); Glycerol-3-phosphate acyltransferase; Cardiolipin synthase

Genes in the diagram
Gpam, Crls1

Metabolites
Coenzyme A; Cytidine monophosphate; Cytidine triphosphate; Dihydroxyacetone phosphate; Glycerol 3-phosphate; Heptadecanoyl-CoA; Hydrogen Ion; LysoPA(18:0/0:0); NAD; NADH; PA(18:0/18:4(6Z,9Z,12Z,15Z)); PG(16:0/16:0); Phosphate; Pyrophosphate; Stearidonoyl-CoA; Water

References
PMID 3027100, PMID 3755721, PMID 3015943, PMID 1721057, PMID 16682971, PMID 16141072